AGORA2 Escherichia coli str clone D i14: Tetrahydrobiopterin metabolism
Organism: Escherichia coli str clone D i14
3 reactions and 2 genes.

- 6,7-dihydrobiopterin + H+ + NADH -> NAD+ + 5,6,7,8-tetrahydrobiopterin in the cytosol. 6, 7-Dihydropteridine Reductase (EC 1.5.1.34), encoded by I14_RS03100.
- GTP + H2O -> 7,8-dihydroneopterin 3-triphosphate(4-) + Formate + H+ in the cytosol. GTP Cyclohydrolase I (EC 3.5.4.16), encoded by 885275.3.2379_1.peg.
- 6,7-dihydrobiopterin + H+ + NADPH -> NADP+ + 5,6,7,8-tetrahydrobiopterin in the cytosol. NADPH:6, 7-Dihydropteridine Oxidoreductase Ec:1.5.1.34, encoded by I14_RS03100.